Phenylpropanoid biosynthesis in Rickettsia rhipicephali (strain 3-7-female6-CWPP)
Subsystem of Path2Models BMID000000140773, a genome-scale metabolic model of Rickettsia rhipicephali (strain 3-7-female6-CWPP). It holds 1 reaction and 1 gene.
The model assigns no subsystems; reactions are grouped by the KEGG pathway of their KEGG reaction, so a group may be only a fragment of its pathway. Arrows are two-way because the pipeline did not curate directions.

1. beta-D-Glucosyl-2-coumarinate glucohydrolase, EC 3.2.1.21
   H2O + cis-beta-D-glucosyl-2-hydroxycinnamate <=> cis-2-coumarate + D-glucopyranose  (intracellular)
   Genes: MCC_06590